One subsystem of iB21_1397 (pascalaldo/bigg_models_data), a genome-scale metabolic model of an organism or community that the file does not name: 66 reactions and 49 genes.
The model file names no subsystems; reactions are grouped by the subsystem or pathway that their identifiers have in BiGG, VMH, KEGG or MetaCyc, so a group may be only a fragment of its pathway.

reaction | equation | compartment | EC | gene rule | PMID
core oligosaccharide lipid A transport via ABC system (periplasm) | ATP [cytosol] + core oligosaccharide lipid A [cytosol] + H2O [cytosol] -> ADP [cytosol] + core oligosaccharide lipid A [periplasm] + H+ [cytosol] + Phosphate [cytosol] | several | - | B21_00925 | -
Lipid A core kinase (periplasm) | core oligosaccharide lipid A + Undecaprenyl diphosphate -> core oligosaccharide lipid A diphosphate + Undecaprenyl phosphate | periplasm | - | B21_02063 | -
core oligosaccharide lipid A diphosphate transport via ABC system (periplasm to extracellular) | ATP [cytosol] + core oligosaccharide lipid A diphosphate [periplasm] + H2O [cytosol] -> ADP [cytosol] + core oligosaccharide lipid A diphosphate [extracellular space] + H+ [cytosol] + Phosphate [cytosol] | several | - | B21_03016 and B21_03017 and B21_03015 and B21_04091 and B21_04092 | -
undecaprenyl phosphate transport (cytoplasm to periplasm) | Undecaprenyl phosphate [periplasm] -> Undecaprenyl phosphate [cytosol] | several | - | - | -
undecaprenyl phosphate-L-Ara4FN transferase | Undecaprenyl phosphate + uridine 5''-diphospho-{beta}-4-deoxy-4-formamido-L-arabinose -> undecaprenyl phosphate-4-amino-4-formyl-L-arabinose + UDP | cytosol | - | B21_02139 | -
undecaprenyl phosphate-L-Ara4FN formylase | H2O + undecaprenyl phosphate-4-amino-4-formyl-L-arabinose -> Formate + undecaprenyl phosphate-4-amino-4-deoxy-L-arabinose | cytosol | - | B21_02141 | -
transport (cytoplasm to periplasm) | undecaprenyl phosphate-4-amino-4-deoxy-L-arabinose [cytosol] -> undecaprenyl phosphate-4-amino-4-deoxy-L-arabinose [periplasm] | several | - | B21_02143 and B21_02144 | -
4-amino-4-deoxy-L-arabinotransferase (LPS lipid A modification, periplasmic face of membrane)) | core oligosaccharide lipid A + undecaprenyl phosphate-4-amino-4-deoxy-L-arabinose -> 4-Amino-4-deoxy-L-arabinose modified core oligosaccharide lipid A + Undecaprenyl phosphate | periplasm | - | B21_02142 | -
arabinose modified core oligosaccharide lipid A transport via ABC system (periplasm to extracellular) | 4-Amino-4-deoxy-L-arabinose modified core oligosaccharide lipid A [periplasm] + ATP [cytosol] + H2O [cytosol] -> 4-Amino-4-deoxy-L-arabinose modified core oligosaccharide lipid A [extracellular space] + ADP [cytosol] + H+ [cytosol] + Phosphate [cytosol] | several | - | B21_03016 and B21_03017 and B21_03015 and B21_04091 and B21_04092 | -
core oligosaccharide lipid A transport via ABC system (periplasm to extracellular) | ATP [cytosol] + core oligosaccharide lipid A [periplasm] + H2O [cytosol] -> ADP [cytosol] + core oligosaccharide lipid A [extracellular space] + H+ [cytosol] + Phosphate [cytosol] | several | - | B21_03016 and B21_03017 and B21_03015 and B21_04091 and B21_04092 | -
core oligosaccharide lipid A:hexadecanoate transferase (n-C16:0) (extracellular membrane) | core oligosaccharide lipid A + H+ + Hexadecanoate (n-C16:0) -> H2O + hepta-acylated core oligosaccharide lipid A (E. coli) | extracellular space | - | B21_00581 | -
enterobacterial common antigen (x4) core oligosaccharide lipid A transport via ABC system (periplasm to extracellular) | ATP [cytosol] + (enterobacterial common antigen)x4 core oligosaccharide lipid A [periplasm] + H2O [cytosol] -> ADP [cytosol] + (enterobacterial common antigen)x4 core oligosaccharide lipid A [extracellular space] + H+ [cytosol] + Phosphate [cytosol] | several | - | B21_03016 and B21_03017 and B21_03015 and B21_04091 and B21_04092 | -
enterobacterial common antigen transferase (flippase, cytoplasm to periplasm) | Undecaprenyl-diphospho N-acetylglucosamine-N-acetylmannosaminuronate-N-acetamido-4,6-dideoxy-D-galactose [cytosol] -> Undecaprenyl-diphospho N-acetylglucosamine-N-acetylmannosaminuronate-N-acetamido-4,6-dideoxy-D-galactose [periplasm] | several | - | B21_03619 | -
enterobacterial common antigen polymerase (periplasm) | 2 Undecaprenyl-diphospho N-acetylglucosamine-N-acetylmannosaminuronate-N-acetamido-4,6-dideoxy-D-galactose -> (enterobacterial common antigen)x2 undecaprenyl-diphosphate + H+ + Undecaprenyl diphosphate | periplasm | - | B21_03621 and B21_03612 | -
enterobacterial common antigen polymerase (periplasm) | (enterobacterial common antigen)x2 undecaprenyl-diphosphate + Undecaprenyl-diphospho N-acetylglucosamine-N-acetylmannosaminuronate-N-acetamido-4,6-dideoxy-D-galactose -> (enterobacterial common antigen)x3 undecaprenyl-diphosphate + H+ + Undecaprenyl diphosphate | periplasm | - | B21_03621 and B21_03612 | -
enterobacterial common antigen polymerase (periplasm) | (enterobacterial common antigen)x3 undecaprenyl-diphosphate + Undecaprenyl-diphospho N-acetylglucosamine-N-acetylmannosaminuronate-N-acetamido-4,6-dideoxy-D-galactose -> (enterobacterial common antigen)x4 undecaprenyl-diphosphate + H+ + Undecaprenyl diphosphate | periplasm | - | B21_03621 and B21_03612 | -
glucosyltransferase I (LPS core synthesis) | inner core oligosaccharide lipid A (E coli) + UDPglucose -> glucosyl-inner core oligosaccharide lipid A + H+ + UDP | cytosol | - | B21_03440 | -
KDO(2)-lipid IV A transport via ABC system (periplasm to extracellular) | ATP [cytosol] + H2O [cytosol] + KDO(2)-lipid IV(A) [periplasm] -> ADP [cytosol] + H+ [cytosol] + KDO(2)-lipid IV(A) [extracellular space] + Phosphate [cytosol] | several | - | B21_03016 and B21_03017 and B21_03015 and B21_04091 and B21_04092 | -
3-deoxy -D-manno-octulosonic -acid 8-phosphate synthase | D-Arabinose 5-phosphate + H2O + Phosphoenolpyruvate -> 3-Deoxy-D-manno-octulosonate 8-phosphate + Phosphate | cytosol | 2.5.1.55 | B21_01200 | -
3-deoxy-manno-octulosonate-8-phosphatase | H2O + 3-Deoxy-D-manno-octulosonate 8-phosphate -> 3-Deoxy-D-manno-2-octulosonate + Phosphate | cytosol | 3.1.3.45 | B21_03014 | -
3-deoxy-manno-octulosonate cytidylyltransferase | CTP + 3-Deoxy-D-manno-2-octulosonate -> CMP-3-deoxy-D-manno-octulosonate + Diphosphate | cytosol | 2.7.7.38 | B21_00929 | -
3-deoxy-D-manno-octulosonic acid transferase | CMP-3-deoxy-D-manno-octulosonate + 2,3,2'3'-Tetrakis(beta-hydroxymyristoyl)-D-glucosaminyl-1,6-beta-D-glucosamine 1,4'-bisphosphate -> CMP + H+ + KDO-lipid IV(A) | cytosol | 2.4.99.12 | B21_03442 | -
3-deoxy-D-manno-octulosonic acid transferase | CMP-3-deoxy-D-manno-octulosonate + KDO-lipid IV(A) -> CMP + H+ + KDO(2)-lipid IV(A) | cytosol | 2.4.99.13 | B21_03442 | -
Endotoxin Synthesis (lauroyl transferase) | Dodecanoyl-ACP (n-C12:0ACP) + KDO(2)-lipid IV(A) -> acyl carrier protein + KDO(2)-lipid IV(A) with laurate | cytosol | 2.3.1.241 | B21_01058 | -
UDP-N-acetylglucosamine acyltransferase | (R)-3-Hydroxytetradecanoyl-[acyl-carrier protein] + UDP-N-acetyl-D-glucosamine <-> acyl carrier protein + UDP-3-O-(3-hydroxytetradecanoyl)-N-acetylglucosamine | cytosol | 2.3.1.129 | B21_01098 and B21_00178 | -
UDP-3-O-acetylglucosamine deacetylase | H2O + UDP-3-O-(3-hydroxytetradecanoyl)-N-acetylglucosamine -> Acetate + UDP-3-O-(3-hydroxytetradecanoyl)-D-glucosamine | cytosol | 3.5.1.108 | B21_00096 | -
UDP-3-O-(3-hydroxymyristoyl)glucosamine acyltransferase | (R)-3-Hydroxytetradecanoyl-[acyl-carrier protein] + UDP-3-O-(3-hydroxytetradecanoyl)-D-glucosamine -> acyl carrier protein + H+ + UDP-2,3-bis(3-hydroxytetradecanoyl)glucosamine | cytosol | 2.3.1.191 | B21_00176 | -
Lipid A disaccaride synthase | 2,3-Bis(3-hydroxytetradecanoyl)-beta-D-glucosaminyl 1-phosphate + UDP-2,3-bis(3-hydroxytetradecanoyl)glucosamine -> H+ + Lipid A Disaccharide + UDP | cytosol | 2.4.1.182 | B21_00179 | -
Tetraacyldisaccharide 4'kinase | ATP + Lipid A Disaccharide -> ADP + H+ + 2,3,2'3'-Tetrakis(beta-hydroxymyristoyl)-D-glucosaminyl-1,6-beta-D-glucosamine 1,4'-bisphosphate | cytosol | 2.7.1.130 | B21_00926 | -
UDP-sugar hydrolase | H2O + UDP-2,3-bis(3-hydroxytetradecanoyl)glucosamine -> 2 H+ + 2,3-Bis(3-hydroxytetradecanoyl)-beta-D-glucosaminyl 1-phosphate + UMP | cytosol | 3.6.1.54 | B21_00479 | -
Endotoxin Synthesis (myristoyl transferase) | KDO(2)-lipid IV(A) with laurate + Myristoyl-ACP (n-C14:0ACP) -> acyl carrier protein + KDO(2)-lipid (A) | cytosol | 2.3.1.243 | B21_01814 | -
heptosyltransferase I (LPS core synthesis) | ADP-L-glycero-D-manno-heptose + KDO(2)-lipid (A) -> ADP + H+ + heptosyl-kdo2-lipidA | cytosol | 2.4 | B21_03429 | -
heptosyltransferase II (LPS core synthesis) | ADP-L-glycero-D-manno-heptose + heptosyl-kdo2-lipidA -> ADP + H+ + heptosyl-heptosyl-kdo2-lipidA | cytosol | 2 | B21_03428 | -
LPS heptose kinase I (LPS core synthesis) | ATP + heptosyl-heptosyl-kdo2-lipidA -> ADP + H+ + phospho-heptosyl-heptosyl-kdo2-lipidA | cytosol | - | B21_03439 | -
heptosyltransferase III (LPS core synthesis) | ADP-L-glycero-D-manno-heptose + phospho-heptosyl-heptosyl-kdo2-lipidA -> ADP + H+ + heptosyl-phospho-heptosyl-heptosyl-kdo2-lipidA | cytosol | - | B21_03441 | -
lipid A transport via ABC system (periplasm) | ATP [cytosol] + H2O [cytosol] + KDO(2)-lipid (A) [cytosol] -> ADP [cytosol] + H+ [cytosol] + KDO(2)-lipid (A) [periplasm] + Phosphate [cytosol] | several | - | B21_00925 | -
lipid A transport via ABC system (periplasm to extracellular) | ATP [cytosol] + H2O [cytosol] + KDO(2)-lipid (A) [periplasm] -> ADP [cytosol] + H+ [cytosol] + KDO(2)-lipid (A) [extracellular space] + Phosphate [cytosol] | several | - | B21_03016 and B21_03017 and B21_03015 and B21_04091 and B21_04092 | -
Lipid A:hexadecanoate transferase (n-C16:0) (extracellular membrane) | H+ + Hexadecanoate (n-C16:0) + KDO(2)-lipid (A) -> H2O + hepta-acylated KDO(2)-lipid (A) | extracellular space | - | B21_00581 | -
phosphoethanolamine transferase (c-C16:1) | KDO(2)-lipid (A) + phosphatidylethanolamine (dihexadec-9enoyl, n-C16:1) -> 1,2-Diacyl-sn-glycerol (dihexadec-9-enoyl, n-C16:1) + phosphoethanolamine KDO(2)-lipid (A) | periplasm | - | B21_03347 | -
phosphoethanolamine lipid A transport via ABC system (periplasm to extracellular) | ATP [cytosol] + phosphoethanolamine KDO(2)-lipid (A) [periplasm] + H2O [cytosol] -> ADP [cytosol] + phosphoethanolamine KDO(2)-lipid (A) [extracellular space] + H+ [cytosol] + Phosphate [cytosol] | several | - | B21_03016 and B21_03017 and B21_03015 and B21_04091 and B21_04092 | -
phosphoethanolamine transferase (c-C16:1) | KDO(2)-lipid (A) + phosphatidylethanolamine (dioctadec-11-enoyl, n-C18:1) -> 1,2-Diacyl-sn-glycerol (dioctadec-11-enoyl, n-C18:1) + phosphoethanolamine KDO(2)-lipid (A) | periplasm | - | B21_03347 | -
Endotoxin Synthesis (palmitoleoyl ACP) | cis-hexadec-9-enoyl-[acyl-carrier protein] (n-C16:1) + KDO(2)-lipid IV(A) -> acyl carrier protein + KDO(2)-lipid IV(A) with palmitoleoyl | cytosol | - | B21_02249 | -
Endotoxin Synthesis (myristoyl transferase) | KDO(2)-lipid IV(A) with palmitoleoyl + Myristoyl-ACP (n-C14:0ACP) -> acyl carrier protein + cold adapted KDO(2)-lipid (A) | cytosol | - | B21_01814 | -
lipid (cold) A transport via ABC system (periplasm) | ATP [cytosol] + H2O [cytosol] + cold adapted KDO(2)-lipid (A) [cytosol] -> ADP [cytosol] + H+ [cytosol] + cold adapted KDO(2)-lipid (A) [periplasm] + Phosphate [cytosol] | several | - | B21_00925 | -
cold lipid A transport via ABC system (periplasm to extracellular) | ATP [cytosol] + H2O [cytosol] + cold adapted KDO(2)-lipid (A) [periplasm] -> ADP [cytosol] + H+ [cytosol] + cold adapted KDO(2)-lipid (A) [extracellular space] + Phosphate [cytosol] | several | - | B21_03016 and B21_03017 and B21_03015 and B21_04091 and B21_04092 | -
O16 antigen (x4) core oligosaccharide lipid A transport via ABC system (periplasm to extracellular) | ATP [cytosol] + H2O [cytosol] + (O16 antigen)x4 core oligosaccharide lipid A [periplasm] -> ADP [cytosol] + H+ [cytosol] + (O16 antigen)x4 core oligosaccharide lipid A [extracellular space] + Phosphate [cytosol] | several | - | B21_03016 and B21_03017 and B21_03015 and B21_04091 and B21_04092 | -
rhamanosyl-N-acetylglucosamyl-undecaprenyl diphosphate O-acetyltransferase (LPS O16 antigen biosynthesis) | Acetyl-CoA + rhamanosyl-N-acetylglucosamyl-undecaprenyl diphosphate -> O-acetyl-rhamanosyl-N-acetylglucosamyl-undecaprenyl diphosphate + CoA | cytosol | - | wbbJ | -
glucosyltransferase II (LPS O16 antigen biosynthesis) | galactofuranosyl-glucosyl-O-acetyl-rhamanosyl-N-acetylglucosamyl-undecaprenyl diphosphate + UDPglucose -> H+ + O16 antigen undecaprenyl diphosphate + UDP | cytosol | - | - | -
sedoheptulose 7-phosphate isomerase | Sedoheptulose 7-phosphate -> D-Glycero-D-manno-heptose 7-phosphate | cytosol | 5.3.1.28 | B21_00221 | -
D-glycero-D-manno-heptose 7-phosphate kinase | ATP + D-Glycero-D-manno-heptose 7-phosphate -> ADP + D-Glycero-D-manno-heptose 1,7-bisphosphate + H+ | cytosol | - | B21_02872 | -
D-glycero-D-manno-heptose 1,7-bisphosphate phosphatase | D-Glycero-D-manno-heptose 1,7-bisphosphate + H2O -> D-Glycero-D-manno-heptose 1-phosphate + Phosphate | cytosol | - | B21_00198 | -
D-glycero-D-manno-hepose 1-phosphate adenyltransferase | ATP + D-Glycero-D-manno-heptose 1-phosphate + H+ -> ADP-D-glycero-D-manno-heptose + Diphosphate | cytosol | 2.7.7.70 | B21_02872 | -
ADP-D-glycero-D-manno-heptose epimerase | ADP-D-glycero-D-manno-heptose -> ADP-L-glycero-D-manno-heptose | cytosol | 5.1.3.20 | B21_03427 | -
UDP-glucuronate C-4'' decarboxylase | NAD+ + UDP-D-glucuronate -> CO2 + NADH + UDP-4-keto-pyranose | cytosol | 1.1.1.305 | B21_02140 | -
UDP-4''-ketopentose:UDP-4-amino-4-deoxy-L-arabinose aminotransferase | L-Glutamate + UDP-4-keto-pyranose <-> 2-Oxoglutarate + uridine 5''-diphospho-{beta}-4-deoxy-4-amino-L-arabinose | cytosol | 2.6.1.87 | B21_02138 | -
UDP-L-Ara4N formyltransferase | 10-Formyltetrahydrofolate + uridine 5''-diphospho-{beta}-4-deoxy-4-amino-L-arabinose -> H+ + 5,6,7,8-Tetrahydrofolate + uridine 5''-diphospho-{beta}-4-deoxy-4-formamido-L-arabinose | cytosol | 2.1.2.13 | B21_02140 | -
glucosyltransferase I LPS R1 core synthesis | R1 glucosyl inner core oligosaccharide lipid A with laurate + UDPglucose -> R1 glucosyl glucosyl inner core oligosaccharide lipid A with laurate + H+ + UDP | cytosol | - | B21_03431 | -
galactosyltransferase I LPS R1 core synthesis | R1 glucosyl glucosyl glucosyl inner core oligosaccharide lipid A with laurate + UDPgalactose -> R1 galactosyl glucosyl glucosyl glucosyl inner core oligosaccharide lipid A with laurate + H+ + UDP | cytosol | - | B21_03437 | -
galactosyltransferase II LPS R1 core synthesis | R1 galactosyl glucosyl glucosyl glucosyl inner core oligosaccharide lipid A with laurate + UDPgalactose -> core oligosaccharide lipid A with laurate + H+ + UDP | cytosol | - | B21_03432 | -
LPS heptose kinase II LPS core synthesis | ATP + heptosyl phospho heptosyl heptosyl kdo2 lipidA with laurate -> ADP + H+ + R1 inner core oligosaccharide lipid A E coli with laurate | cytosol | - | B21_03433 | -
LPS heptose kinase II LPS core synthesis | ATP + heptosyl phospho heptosyl heptosyl kdo2 lipidA -> ADP + H+ + R1 inner core oligosaccharide lipid A E coli | cytosol | - | B21_03433 | -
glucosyltransferase I LPS R1 core synthesis | R1 glucosyl inner core oligosaccharide lipid A + UDPglucose -> R1 glucosyl glucosyl inner core oligosaccharide lipid A + H+ + UDP | cytosol | - | B21_03431 | -
galactosyltransferase I LPS R1 core synthesis | R1 glucosyl glucosyl glucosyl inner core oligosaccharide lipid A + UDPgalactose -> R1 galactosyl glucosyl glucosyl glucosyl inner core oligosaccharide lipid A + H+ + UDP | cytosol | - | B21_03437 | -
galactosyltransferase II LPS R1 core synthesis | R1 galactosyl glucosyl glucosyl glucosyl inner core oligosaccharide lipid A + UDPgalactose -> core oligosaccharide lipid A + H+ + UDP | cytosol | - | B21_03432 | -
phosphoethanolamine lipid IVa transport via vector periplasm to extracellular | periplasmic lipid A binding protein + 1' Phosphoethanolamin lipidIVa -> 1' Phosphoethanolamin lipidIVa | periplasm | - | (B21_03017 and B21_04091 and B21_04092) or (B21_03017 and B21_04091 and B21_04092 and B21_03015) | -
phosphoethanolamine lipid IVa transport via vector periplasm to extracellular | 1' Phosphoethanolamin lipidIVa [periplasm] -> periplasmic lipid A binding protein [periplasm] + 1' Phosphoethanolamin lipidIVa [extracellular space] | several | - | B21_00057 and B21_00599 | -

Subsystem: Lipopolysaccharide Biosynthesis / Recycling